One subsystem of Path2Models BMID000000140443, a genome-scale metabolic model of Streptococcus pneumoniae serotype 4 (strain ATCC BAA-334 / TIGR4): 4 reactions and 4 genes.
The model assigns no subsystems; reactions are grouped by the KEGG pathway of their KEGG reaction, so a group may be only a fragment of its pathway. Arrows are two-way because the pipeline did not curate directions.

reaction | equation | compartment | EC | gene rule | PMID
Digalactosylceramide galactohydrolase | H2O + lactosyl-N-acylsphingosine ⇌ D-galactosyl-N-acylsphingosine + D-galactopyranose | intracellular | 3.2.1.22 | SP_1898 | -
Acylneuraminyl hydrolase | H2O + GM4 ⇌ H(+) + N-acetylneuraminate + D-galactosyl-N-acylsphingosine | intracellular | 3.2.1.18 | SP_1326 or SP_1687 | -
R06099 | H2O + lactosyl-N-acylsphingosine ⇌ beta-D-glucosyl-(1<->1)-ceramide + D-galactopyranose | intracellular | 3.2.1.23 | SP_0648 | -
UDP-galactose:beta-D-glucosyl-(1<->1)-ceramide beta-1,4-galactosyltransferase | H(+) + UDP + lactosyl-N-acylsphingosine ⇌ beta-D-glucosyl-(1<->1)-ceramide + UDP-alpha-D-galactose | intracellular | 2.4.1.274, 2.4.1.275 | SP_0648 | -

Subsystem: Sphingolipid metabolism